One subsystem of bin8.mdl (vicru93/Community-scale-metabolic-modelling-in-AD), a genome-scale metabolic model of an organism or community that the file does not name: 16 reactions and 41 genes.
The model file names no subsystems; reactions are grouped by the subsystem or pathway that their identifiers have in BiGG, VMH, KEGG or MetaCyc, so a group may be only a fragment of its pathway.

1. D-Glyceraldehyde-3-phosphate:NAD+ oxidoreductase(phosphorylating), EC 1.2.1.12, 1.2.1.59
   NAD + Phosphate + Glyceraldehyde3-phosphate ⇌ NADH + H+ + 1,3-Bisphospho-D-glycerate  (cytosol)
   Genes: bin8_SPAdes_re-assembly_contigs.fa_assembly.RAST.CDS.502 and bin8_SPAdes_re-assembly_contigs.fa_assembly.RAST.CDS.502_mRNA
   Rhea 10303; KEGG R01061; MetaNetX MNXR100040

2. ATP:3-phospho-D-glycerate 1-phosphotransferase, EC 2.7.2.3
   ATP + 3-Phosphoglycerate ⇌ ADP + 1,3-Bisphospho-D-glycerate  (cytosol)
   Genes: bin8_SPAdes_re-assembly_contigs.fa_assembly.RAST.CDS.1047 and bin8_SPAdes_re-assembly_contigs.fa_assembly.RAST.CDS.1047_mRNA
   Rhea 14804; KEGG R01512; MetaNetX MNXR141087, MNXR102538

3. D-glyceraldehyde-3-phosphate aldose-ketose-isomerase, EC 5.3.1.1
   Glyceraldehyde3-phosphate ⇌ Glycerone-phosphate  (cytosol)
   Genes: bin8_SPAdes_re-assembly_contigs.fa_assembly.RAST.CDS.980 and bin8_SPAdes_re-assembly_contigs.fa_assembly.RAST.CDS.980_mRNA
   Rhea 18588; KEGG R01015; MetaNetX MNXR104918

4. 2-Phospho-D-glycerate 2,3-phosphomutase, EC 5.4.2.12, 5.4.2.11, 5.4.2.1
   2-Phospho-D-glycerate ⇌ 3-Phosphoglycerate  (cytosol)
   Genes: bin8_SPAdes_re-assembly_contigs.fa_assembly.RAST.CDS.135 and bin8_SPAdes_re-assembly_contigs.fa_assembly.RAST.CDS.135_mRNA
   Rhea 15904; KEGG R01518; MetaNetX MNXR102547, MNXR133115

5. 2-phospho-D-glycerate hydro-lyase (phosphoenolpyruvate-forming), EC 4.2.1.11
   2-Phospho-D-glycerate ⇌ H2O + Phosphoenolpyruvate  (cytosol)
   Genes: bin8_SPAdes_re-assembly_contigs.fa_assembly.RAST.CDS.187 and bin8_SPAdes_re-assembly_contigs.fa_assembly.RAST.CDS.1538_mRNA and bin8_SPAdes_re-assembly_contigs.fa_assembly.RAST.CDS.1538 and bin8_SPAdes_re-assembly_contigs.fa_assembly.RAST.CDS.187_mRNA
   Rhea 10167; KEGG R00658; MetaNetX MNXR97932

6. ATP:pyruvate 2-O-phosphotransferase, EC 2.7.1.40
   ADP + Phosphoenolpyruvate + H+ → ATP + Pyruvate  (cytosol)
   Genes: bin8_SPAdes_re-assembly_contigs.fa_assembly.RAST.CDS.1442 and bin8_SPAdes_re-assembly_contigs.fa_assembly.RAST.CDS.1442_mRNA
   Rhea 18160; KEGG R00200; MetaNetX MNXR103371

7. pyruvate:thiamin diphosphate acetaldehydetransferase (decarboxylating), EC 1.2.4.1, 4.1.1.1, 2.2.1.6
   Pyruvate + TPP + H+ → CO2 + 2-Hydroxyethyl-ThPP  (cytosol)
   Genes: (bin8_SPAdes_re-assembly_contigs.fa_assembly.RAST.CDS.1362_mRNA and bin8_SPAdes_re-assembly_contigs.fa_assembly.RAST.CDS.1362 and bin8_SPAdes_re-assembly_contigs.fa_assembly.RAST.CDS.964 and bin8_SPAdes_re-assembly_contigs.fa_assembly.RAST.CDS.964_mRNA) or (bin8_SPAdes_re-assembly_contigs.fa_assembly.RAST.CDS.963 and bin8_SPAdes_re-assembly_contigs.fa_assembly.RAST.CDS.1363_mRNA and bin8_SPAdes_re-assembly_contigs.fa_assembly.RAST.CDS.318 and bin8_SPAdes_re-assembly_contigs.fa_assembly.RAST.CDS.318_mRNA and bin8_SPAdes_re-assembly_contigs.fa_assembly.RAST.CDS.1363 and bin8_SPAdes_re-assembly_contigs.fa_assembly.RAST.CDS.963_mRNA)
   KEGG R00014; MetaNetX MNXR102428

8. rxn00544, EC 4.1.1.1
   2-Hydroxyethyl-ThPP → TPP + Acetaldehyde  (cytosol)
   KEGG R00755; MetaNetX MNXR102421

9. Acetaldehyde:NAD+ oxidoreductase, EC 1.2.1.5, 1.2.1.3
   H2O + NAD + Acetaldehyde → NADH + Acetate + 2 H+  (cytosol)
   Genes: bin8_SPAdes_re-assembly_contigs.fa_assembly.RAST.CDS.967 and bin8_SPAdes_re-assembly_contigs.fa_assembly.RAST.CDS.967_mRNA
   Rhea 25297, 25295; KEGG R00710; MetaNetX MNXR95749

10. Acetate:CoA ligase (AMP-forming), EC 6.2.1.1
   ATP + CoA + Acetate → PPi + AMP + Acetyl-CoA + H+  (cytosol)
   Genes: bin8_SPAdes_re-assembly_contigs.fa_assembly.RAST.CDS.206_mRNA and bin8_SPAdes_re-assembly_contigs.fa_assembly.RAST.CDS.206
   Rhea 23179; KEGG R00235; MetaNetX MNXR95413

11. Acetaldehyde:NADP+ oxidoreductase, EC 1.2.1.4, 1.2.1.5, 1.2.1.3
   H2O + NADP + Acetaldehyde → NADPH + Acetate + 2 H+  (cytosol)
   Genes: bin8_SPAdes_re-assembly_contigs.fa_assembly.RAST.CDS.1544_mRNA and bin8_SPAdes_re-assembly_contigs.fa_assembly.RAST.CDS.1544
   Rhea 25301, 25299; KEGG R00711; MetaNetX MNXR95750

12. pyruvate:ferredoxin 2-oxidoreductase (CoA-acetylating), EC 1.2.7.-, 1.2.7.1
   CoA + Pyruvate + 2 Oxidizedferredoxin → CO2 + Acetyl-CoA + H+ + 2 Reducedferredoxin  (cytosol)
   Genes: (bin8_SPAdes_re-assembly_contigs.fa_assembly.RAST.CDS.1632 and bin8_SPAdes_re-assembly_contigs.fa_assembly.RAST.CDS.67) or bin8_SPAdes_re-assembly_contigs.fa_assembly.RAST.CDS.1077 or bin8_SPAdes_re-assembly_contigs.fa_assembly.RAST.CDS.67
   KEGG R01196; MetaNetX MNXR103066

13. alpha-D-Glucose 1-phosphate 1,6-phosphomutase, EC 5.4.2.5, 5.4.2.2
   D-glucose-6-phosphate → Glucose-1-phosphate  (cytosol)
   Genes: bin8_SPAdes_re-assembly_contigs.fa_assembly.RAST.CDS.314_mRNA and bin8_SPAdes_re-assembly_contigs.fa_assembly.RAST.CDS.969 and bin8_SPAdes_re-assembly_contigs.fa_assembly.RAST.CDS.314 and bin8_SPAdes_re-assembly_contigs.fa_assembly.RAST.CDS.969_mRNA
   Rhea 23539; KEGG R08639, R00959; MetaNetX MNXR102548, MNXR140129

14. D-glucose-6-phosphate aldose-ketose-isomerase, EC 5.3.1.9
   D-glucose-6-phosphate ⇌ D-fructose-6-phosphate  (cytosol)
   Genes: bin8_SPAdes_re-assembly_contigs.fa_assembly.RAST.CDS.925 and bin8_SPAdes_re-assembly_contigs.fa_assembly.RAST.CDS.925_mRNA
   KEGG R00771; MetaNetX MNXR138699

15. ATP:alpha-D-glucose 6-phosphotransferase, EC 2.7.1.2, 2.7.1.1
   ATP + ALPHA-D-GLUCOSE ⇌ ADP + H+ + 6-O-phosphonato-alpha-D-glucopyranose  (cytosol)
   Genes: bin8_SPAdes_re-assembly_contigs.fa_assembly.RAST.CDS.1054_mRNA and bin8_SPAdes_re-assembly_contigs.fa_assembly.RAST.CDS.1054
   KEGG R01786; MetaNetX MNXR100284

16. phosphoglucose mutase, EC 5.4.2.2
   6-O-phosphonato-alpha-D-glucopyranose → Glucose-1-phosphate  (cytosol)
   Genes: bin8_SPAdes_re-assembly_contigs.fa_assembly.RAST.CDS.314_mRNA and bin8_SPAdes_re-assembly_contigs.fa_assembly.RAST.CDS.969 and bin8_SPAdes_re-assembly_contigs.fa_assembly.RAST.CDS.314 and bin8_SPAdes_re-assembly_contigs.fa_assembly.RAST.CDS.969_mRNA
   KEGG R00959

Subsystem: Glycolysis / Gluconeogenesis